# Pentose phosphate pathway - Halobacterium salinarum R1
KEGG pathway hsl00030
Organism: Halobacterium salinarum R1 (Prokaryotes > Archaea > Methanobacteriota > Halobacterium)
Projected from a reference pathway through KEGG orthologs, so not all of it need apply to this organism.
Class: Metabolism > Carbohydrate metabolism

The pentose phosphate pathway is a process of glucose turnover that produces NADPH as reducing equivalents and pentoses as essential parts of nucleotides. There are two different phases in the pathway. One is irreversible oxidative phase in which glucose-6P is converted to ribulose-5P by oxidative decarboxylation, and NADPH is generated. The other is reversible non-oxidative phase in which phosphorylated sugars are interconverted to generate xylulose-5P, ribulose-5P, and ribose-5P. Phosphoribosyl pyrophosphate (PRPP) formed from ribose-5P is an activated compound used in the biosynthesis of histidine and purine/pyrimidine nucleotides. This pathway map also shows the Entner-Doudoroff pathway where 6-P-gluconate is dehydrated and then cleaved into pyruvate and glyceraldehyde-3P.

Semi-phosphorylative Entner-Doudoroff pathway, gluconate/galactonate => glycerate-3P (module M00633, partly present)
(1) D-Gluconic acid => 2-Dehydro-3-deoxy-D-gluconate. D-Gluconic acid <=> 2-Dehydro-3-deoxy-D-gluconate + H2O (R01538, EC 4.2.1.140). Catalysed by gluconate/galactonate dehydratase: gnaD (OE_1664R).
(2) 2-Dehydro-3-deoxy-D-gluconate => 2-Dehydro-3-deoxy-6-phospho-D-gluconate. ATP + 2-Dehydro-3-deoxy-D-gluconate <=> ADP + 2-Dehydro-3-deoxy-6-phospho-D-gluconate (R01541, EC 2.7.1.45). Catalysed by 2-dehydro-3-deoxygluconokinase: kdgK (OE_1266R).
(3) 2-Dehydro-3-deoxy-6-phospho-D-gluconate <=> D-Glyceraldehyde 3-phosphate + Pyruvate. Reaction R05605. No gene is listed for this step.
(4) New starting compound: D-Galactonate => 2-Dehydro-3-deoxy-D-galactonate. D-Galactonate <=> 2-Dehydro-3-deoxy-D-galactonate + H2O (R03033, EC 4.2.1.140). Catalysed by gluconate/galactonate dehydratase: gnaD.
(5) 2-Dehydro-3-deoxy-D-galactonate => 2-Dehydro-3-deoxy-6-phospho-D-galactonate. Reaction R03387. No gene is listed for this step.
(6) 2-Dehydro-3-deoxy-6-phospho-D-galactonate => D-Glyceraldehyde 3-phosphate. Reaction R01064. No gene is listed for this step.
(7) D-Glyceraldehyde 3-phosphate => 3-Phospho-D-glycerate. D-Glyceraldehyde 3-phosphate + NADP+ + H2O <=> 3-Phospho-D-glycerate + NADPH + H+ (R01058, EC 1.2.1.90). Catalysed by glyceraldehyde-3-phosphate dehydrogenase [NAD(P)+]: aldH3 (OE_2367F). Alternatively: D-Glyceraldehyde 3-phosphate + NAD+ + H2O <=> 3-Phospho-D-glycerate + NADH + H+ (R10860, EC 1.2.1.90). Catalysed by glyceraldehyde-3-phosphate dehydrogenase [NAD(P)+]: aldH3.

Pentose phosphate pathway, oxidative phase, glucose-6P => ribulose-5P (module M00006, partly present)
(1) beta-D-Glucose 6-phosphate => D-Glucono-1,5-lactone 6-phosphate. beta-D-Glucose 6-phosphate + NAD+ <=> D-Glucono-1,5-lactone 6-phosphate + NADH + H+ (R10907, EC 1.1.1.388). Catalysed by NAD+ dependent glucose-6-phosphate dehydrogenase: OE_1209F.
(2) D-Glucono-1,5-lactone 6-phosphate => 6-Phospho-D-gluconate. Reaction R02035. No gene is listed for this step.
(3) 6-Phospho-D-gluconate => D-Ribulose 5-phosphate. 6-Phospho-D-gluconate + NADP+ <=> D-Ribulose 5-phosphate + CO2 + NADPH + H+ (R01528, EC 1.1.1.44). Catalysed by 6-phosphogluconate dehydrogenase: gndA (OE_4581F). Alternatively: 6-Phospho-D-gluconate + NAD+ <=> D-Ribulose 5-phosphate + CO2 + NADH + H+ (R10221, EC 1.1.1.343). Catalysed by 6-phosphogluconate dehydrogenase: gndA.

Further reactions
D-Ribulose 5-phosphate <=> D-Ribose 5-phosphate. D-Ribose 5-phosphate <=> D-Ribulose 5-phosphate (R01056, EC 5.3.1.6). Catalysed by ribose 5-phosphate isomerase A: rpiA (OE_4185F).
D-Fructose 6-phosphate <=> alpha-D-Glucose 6-phosphate. alpha-D-Glucose 6-phosphate <=> D-Fructose 6-phosphate (R13199, EC 5.3.1.9). Catalysed by glucose-6-phosphate isomerase: pgi (OE_3792F).
alpha-D-Glucose 6-phosphate <=> beta-D-Glucose 6-phosphate (R02739, EC 5.3.1.9). Catalysed by glucose-6-phosphate isomerase: pgi.
D-Fructose 1,6-bisphosphate <=> D-Glyceraldehyde 3-phosphate. D-Fructose 1,6-bisphosphate <=> Glycerone phosphate + D-Glyceraldehyde 3-phosphate (R01068, EC 4.1.2.13). Catalysed by fructose-bisphosphate aldolase, class I: fba1 (OE_2019F); fructose-bisphosphate aldolase / 2-amino-3,7-dideoxy-D-threo-hept-6-ulosonate synthase: fba2 (OE_1472F).
D-Ribose 5-phosphate <=> 5-Phospho-alpha-D-ribose 1-diphosphate. ATP + D-Ribose 5-phosphate <=> AMP + 5-Phospho-alpha-D-ribose 1-diphosphate (R01049, EC 2.7.6.1). Catalysed by ribose-phosphate pyrophosphokinase: prsA (OE_4085R).
D-Fructose 1,6-bisphosphate => D-Fructose 6-phosphate. D-Fructose 1,6-bisphosphate + H2O <=> D-Fructose 6-phosphate + Orthophosphate (R00762, EC 3.1.3.11). Catalysed by fructose-1,6-bisphosphatase I: fbp (OE_2020F).
alpha-D-Glucose 6-phosphate <=> beta-D-Fructose 6-phosphate (R02740, EC 5.3.1.9). Catalysed by glucose-6-phosphate isomerase: pgi.
D-Glucose => D-Glucono-1,5-lactone. D-Glucose + Quinone <=> D-Glucono-1,5-lactone + Hydroquinone (R00305, EC 1.1.5.9). Catalysed by glucose dehydrogenase: OE_2509R.
alpha-D-Ribose 1-phosphate <=> D-Ribose 5-phosphate (R01057, EC 5.4.2.2, 5.4.2.7). Catalysed by phosphomannomutase / phosphoglucomutase: pmm1 (OE_4094F); phosphopentomutase: pmm3 (OE_2318R).
2-Deoxy-D-ribose 1-phosphate <=> 2-Deoxy-D-ribose 5-phosphate (R02749, EC 5.4.2.7). Catalysed by phosphopentomutase: pmm3.
2-Deoxy-D-ribose 5-phosphate <=> D-Glyceraldehyde 3-phosphate. 2-Deoxy-D-ribose 5-phosphate <=> D-Glyceraldehyde 3-phosphate + Acetaldehyde (R01066, EC 4.1.2.4). Catalysed by deoxyribose-phosphate aldolase: deoC (OE_3616F).
D-Ribose 1,5-bisphosphate <=> D-Ribulose 1,5-bisphosphate (R10555, EC 5.3.1.29). Catalysed by ribose 1,5-bisphosphate isomerase: OE_3610R.
alpha-D-Ribose 1-phosphate => D-Ribose 1,5-bisphosphate. alpha-D-Ribose 1-phosphate + ATP <=> D-Ribose 1,5-bisphosphate + ADP (R13089, EC 2.7.1.239). Catalysed by alpha-D-ribose-1-phosphate 5-kinase (ATP): suk1 (OE_3606R).

Other genes on the map
gdh (OE_1669F): glucose 1-dehydrogenase [K22969; EC 1.1.1.47]

Modules complete in this genome
PRPP biosynthesis, ribose-5P => PRPP (M00005)
Pentose bisphosphate pathway (nucleoside degradation), archaea, nucleoside/NMP => 3-PGA/glycerone phosphate (M00968)
